AGORA2 Escherichia coli B41: Tyrosine metabolism
Organism: Escherichia coli B41
9 reactions and 17 genes.

- 3,4-Dihydroxymandelaldehyde + H+ + NADH <=> 3,4-Dihydroxyphenylethyleneglycol + NAD+ in the cytosol. 3, 4-Dihydroxyphenylethyleneglycol:NAD+ Oxidoreductase (EC 1.1.1.1), encoded by WP_000741518.1 or ECB41_RS19240 or ECB41_RS06700 or ECB41_RS05410 or ECB41_RS27425 or WP_001058802.1 or ECB41_RS17540 or ECB41_RS01425.
- L-Arogenate + NAD+ <=> CO2 + NADH + L-tyrosine in the cytosol. Arogenate dehydrogenase (NAD+) (EC 1.3.1.43), encoded by 869694.4.2398_10_23.peg.
- S-Adenosyl-L-methionine + NADPH + L-tyrosine <=> 5-Deoxyadenosine + H+ + Iminoglycine + L-methionine + NADP+ + p-Cresol in the cytosol. 2-iminoacetate synthase, encoded by 869694.4.4321.peg.
- 2-Oxoglutarate + L-tyrosine <=> 3-(4-hydroxyphenyl)pyruvate + L-glutamate in the cytosol. Tyrosine Transaminase (EC 2.6.1.1, 2.6.1.5, 2.6.1.57, 2.6.1.9), encoded by 869694.4.1788_20.peg or 869694.4.4391_16.peg or 869694.4.496_21.peg.
- 3-(4-hydroxyphenyl)pyruvate + O2 => CO2 + homogentisate in the cytosol. 4-Hydroxyphenylpyruvate:Oxygen Oxidoreductase (EC 1.13.11.27), encoded by ECB41_RS01700 or ECB41_RS01700.
- Maleylpyruvate <=> 3-Fumarylpyruvate in the cytosol. 3-Maleylpyruvate cis-trans-isomerase, encoded by WP_000861334.1.
- NAD+ + Prephenate => 3-(4-hydroxyphenyl)pyruvate + CO2 + NADH in the cytosol. prephenate dehydrogenase (EC 1.3.1.12), encoded by 869694.4.2398_10_23.peg.
- NADP+ + Prephenate => 3-(4-hydroxyphenyl)pyruvate + CO2 + NADPH in the cytosol. PrephenateNADP+ oxidoreductase(decarboxylating) (EC 1.3.1.13), encoded by ECB41_RS11865.
- H2O + O2 + Tyramine => (4-hydroxyphenyl)acetaldehyde + Hydrogen peroxide + Ammonium in the cytosol. Tyramine:Oxygen Oxidoreductase (Deaminating) (Flavin-Containing) (Cytosol) (EC 1.4.3.21, 1.4.3.4, 1.4.9.2, 1.4.99.4), encoded by ECB41_RS18645.

Genes: 869694.4.4321.peg, WP_000741518.1, ECB41_RS19240, ECB41_RS06700, ECB41_RS05410, ECB41_RS27425, WP_001058802.1, ECB41_RS17540, ECB41_RS01425, ECB41_RS01700, 869694.4.2398_10_23.peg, WP_000861334.1, ECB41_RS11865, ECB41_RS18645, 869694.4.1788_20.peg, 869694.4.4391_16.peg, 869694.4.496_21.peg